Riboflavin metabolism in Mycoplasmoides pneumoniae 85084
Subsystem of 1263762.3 (emmamglass/Bacterial_Pathogens_GENRE_Database), a genome-scale metabolic model of Mycoplasmoides pneumoniae 85084. It holds 4 reactions and 5 genes.
The model file names no subsystems; reactions are grouped by the subsystem or pathway that their identifiers have in BiGG, VMH, KEGG or MetaCyc, so a group may be only a fragment of its pathway.
Identifiers like tap:GZ22_01095 are KEGG genes, often of other species, which seem to stand in for this genome's matching genes.

1. 5-amino-6-(5-phosphoribitylamino)uracil phosphatase (rxn31834_c), EC 3.1.3.-, 3.1.3.104
   5-Amino-6--5-phosphoribitylaminouracil + H2O → 4--1-D-Ribitylamino-5-aminouracil + Phosphate  (cytosol)
   Genes: tap:GZ22_01095 or clt:CM240_0372 or sje:AAV35_001515 or mgly:NCTC10194_00455

2. ATP:riboflavin 5'-phosphotransferase (rxn32424_c), EC 2.7.1.26
   Riboflavin + ATP ⇌ FMN + ADP  (cytosol)
   Genes: mpn:MPN158

3. ATP:FMN adenylyltransferase (rxn33129_c), EC 2.7.7.2
   ATP + FMN → PPi + FAD  (cytosol)
   Genes: mpn:MPN158

4. FAD nucleotidohydrolase (rxn00121_c), EC 3.6.1.18, 3.6.1.9
   FAD + H2O → FMN + AMP + 2 H+  (cytosol)